One subsystem of AGORA2 Lachnoclostridium nov ERR2230109, a genome-scale metabolic model of Lachnoclostridium nov ERR2230109, version 2.01: 4 reactions and 6 genes.
Reactions are grouped by the subsystem they have in other AGORA2 strains.

1. 4-Hydroxybutanoate:NAD+ oxidoreductase, EC 1.1.1.61
   4-Hydroxybutanoate + NAD+ <=> H+ + NADH + Succinic semialdehyde  (cytoplasm)
   Genes: ERR2230109.contigs.RAST.CDS.199
   MetaNetX MNXR5495

2. Acetyl-CoA:acetoacetyl-CoA transferase, reversible, EC 2.8.3.8
   Acetoacetyl-CoA + Acetate <=> Acetoacetate + Acetyl-CoA  (cytoplasm)
   Genes: ERR2230109.contigs.RAST.CDS.2082 and unknown gene
   MetaNetX MNXR340

3. acetoin dehydrogenase complex, EC 2.3.1.190
   (R)-Acetoin + CoA + NAD+ <=> Acetaldehyde + Acetyl-CoA + H+ + NADH  (cytoplasm)
   Genes: (ERR2230109.contigs.RAST.CDS.1386 or ERR2230109.contigs.RAST.CDS.364) and unknown gene and ERR2230109.contigs.RAST.CDS.1384 and ERR2230109.contigs.RAST.CDS.1383
   MetaNetX MNXR9077

4. Acetyl-CoA:butyrate-CoA transferase, reversible, EC 2.8.3.8
   Acetate + Butanoyl-CoA <=> Acetyl-CoA + Butyrate  (cytoplasm)
   Genes: ERR2230109.contigs.RAST.CDS.2082 and unknown gene
   MetaNetX MNXR980

Subsystem: Butanoate metabolism